Folate metabolism in Atopobium minutum 10063974
Subsystem of AGORA 1.03 Atopobium minutum 10063974, a genome-scale metabolic model of Atopobium minutum 10063974. It holds 25 reactions and 13 genes.

1. dihydroneopterin aldolase (DHNPA2)
   Dihydroneopterin => 6-hydroxymethyl dihydropterin + glycolaldehyde  (cytosol)

2. 6-hydroxymethyl-dihydropterin pyrophosphokinase (HPPK2), EC 2.7.6.3
   6-hydroxymethyl dihydropterin + ATP => 6-hydroxymethyl-dihydropterin pyrophosphate + AMP + proton  (cytosol)
   Genes: 997872.3.peg.321

3. dihydropteroate synthase (DHPS2), EC 2.5.1.15
   4-Aminobenzoate + 6-hydroxymethyl-dihydropterin pyrophosphate => Dihydropteroate + Diphosphate  (cytosol)
   Genes: 997872.3.peg.321

4. dihydrofolate synthase (DHFS), EC 6.3.2.12, 6.3.2.17
   ATP + Dihydropteroate + L-glutamate(1-) => ADP + 7,8-Dihydrofolate + proton + hydrogenphosphate  (cytosol)
   Genes: 997872.3.peg.660

5. dihydrofolate reductase (DHFOR2)
   7,8-Dihydrofolate + Nicotinamide adenine dinucleotide phosphate <=> Folate + Nicotinamide adenine dinucleotide phosphate - reduced  (cytosol)
   Genes: g.32451.CDS.129

6. Dihydrofolate Reductase (DHFR), EC 1.5.1.3
   7,8-Dihydrofolate + proton + Nicotinamide adenine dinucleotide phosphate - reduced <=> Nicotinamide adenine dinucleotide phosphate + 5,6,7,8-Tetrahydrofolate  (cytosol)
   Genes: 997872.3.peg.676

7. Folylpolyglutamate Synthetase (FPGS)
   ATP + 4 L-glutamate(1-) + 5,6,7,8-Tetrahydrofolate => pentaglutamyl folate (THF) + ADP + 3 Water + proton + hydrogenphosphate  (cytosol)
   Genes: 997872.3.peg.660

8. TetrahydrofolateL-glutamate gamma-ligase (ADP-forming) (FPGS_tm), EC 6.3.2.17
   ATP + L-glutamate(1-) + 5,6,7,8-Tetrahydrofolate => ADP + proton + hydrogenphosphate + Tetrahydrofolyl-[Glu](2)  (cytosol)
   Genes: g.32451.CDS.789 and g.32451.CDS.789

9. Formate-Tetrahydrofolate Ligase (FTHFL)
   ATP + Formate + 5,6,7,8-Tetrahydrofolate => 10-Formyltetrahydrofolate + ADP + hydrogenphosphate  (cytosol)
   Genes: g.32451.CDS.461

10. Folylpolyglutamate Synthetase (10Fthf) (FPGS7)
   10-Formyltetrahydrofolate + ATP + 4 L-glutamate(1-) => 10-formyltetrahydrofolate-[Glu](5) + ADP + 3 Water + proton + hydrogenphosphate  (cytosol)
   Genes: g.32451.CDS.789 and g.32451.CDS.789

11. Methenyltetrahydrofolate Cyclohydrolase (MTHFC), EC 1.5.1.15, 3.5.4.9
   Water + 5,10-Methenyltetrahydrofolate <=> 10-Formyltetrahydrofolate + proton  (cytosol)
   Genes: g.32451.CDS.461 or (g.32451.CDS.702 and g.32451.CDS.702)

12. Glutamate formiminotransferase (EC 2.1.2.5) @ Glutamate formyltransferase (GLUFORT)
   5-Formiminotetrahydrofolate + L-glutamate(1-) <=> N-Formimidoyl-L-glutamate + proton + 5,6,7,8-Tetrahydrofolate  (cytosol)
   Genes: g.32451.CDS.711

13. Glycine Cleavage System (GLYCL), EC 1.4.4.2, 1.8.1.4, 2.1.2.10
   Glycine + Nicotinamide adenine dinucleotide + 5,6,7,8-Tetrahydrofolate => carbon dioxide + 5,10-Methylenetetrahydrofolate + Nicotinamide adenine dinucleotide - reduced + Ammonium  (cytosol)
   Genes: g.32451.CDS.353

14. Methylenetetrahydrofolate Dehydrogenase (NADP) (MTHFD), EC 1.5.1.5
   5,10-Methylenetetrahydrofolate + Nicotinamide adenine dinucleotide phosphate <=> 5,10-Methenyltetrahydrofolate + Nicotinamide adenine dinucleotide phosphate - reduced  (cytosol)
   Genes: g.32451.CDS.702 and g.32451.CDS.702

15. aminomethyltransferase (FOMETR)
   5-formyltetrahydrofolate(2-) + proton <=> Water + 5,10-Methenyltetrahydrofolate  (cytosol)
   Genes: g.32451.CDS.353

16. Methylenetetrahydrofolate Dehydrogenase (NAD) (MTHFD2), EC 1.5.1.15
   5,10-Methylenetetrahydrofolate + Nicotinamide adenine dinucleotide <=> 5,10-Methenyltetrahydrofolate + Nicotinamide adenine dinucleotide - reduced  (cytosol)

17. 5-Methyltetrahydrofolate:NAD+ Oxidoreductase / Ec:1.5.1.20 (r0792)
   5-Methyltetrahydrofolate + Nicotinamide adenine dinucleotide <=> 2 proton + 5,10-Methylenetetrahydrofolate + Nicotinamide adenine dinucleotide - reduced  (cytosol)
   Genes: unknown gene

18. dihydropteroate synthase (DHPS)
   2-Amino-4-hydroxy-6-hydroxymethyl-7,8-dihydropteridine + 4-Aminobenzoate => Dihydropteroate + Water  (cytosol)
   Genes: g.32451.CDS.994

19. 5-Formethyltetrahydrofolate Cyclo-Ligase (FTHFCL), EC 6.3.3.2
   5-formyltetrahydrofolate(2-) + ATP => ADP + 5,10-Methenyltetrahydrofolate + hydrogenphosphate  (cytosol)
   Genes: g.32451.CDS.338

20. 2-amino-4-hydroxy-6-hydroxymethyldihydropteridine diphosphokinase (HPPK)
   2-Amino-4-hydroxy-6-hydroxymethyl-7,8-dihydropteridine + ATP => 2-Amino-4-hydroxy-6-hydroxymethyl-7,8-dihydropteridine diphosphate + AMP + proton  (cytosol)
   Genes: g.32451.CDS.994

21. dihydropteroate synthase (FOLD3), EC 2.5.1.15
   2-Amino-4-hydroxy-6-hydroxymethyl-7,8-dihydropteridine diphosphate + 4-Aminobenzoate => Dihydropteroate + Diphosphate  (cytosol)
   Genes: g.32451.CDS.994

22. GTP 7, 8-8, 9-Dihydrolase (r0120), EC 3.5.4.16
   GTP + Water => Formamidopyrimidine nucleoside triphosphate  (cytosol)
   Genes: g.32451.CDS.415 or g.32451.CDS.967

23. Formamidopyrimidine Nucleoside Triphosphate 7, 8-8, 9-Dihydrolase (r0775), EC 3.5.4.16
   Formamidopyrimidine nucleoside triphosphate + Water => 2,5-Diaminopyrimidine nucleoside triphosphate + Formate + proton  (cytosol)
   Genes: g.32451.CDS.415 or g.32451.CDS.967

24. GTP 7, 8-8, 9-Dihydrolase (r0777), EC 3.5.4.16
   2,5-Diaminopyrimidine nucleoside triphosphate => 2,5-Diamino-6-(5-triphosphoryl-3,4-trihydroxy-2-oxopentyl)- amino-4-oxopyrimidine  (cytosol)
   Genes: g.32451.CDS.415 or g.32451.CDS.967

25. 2-Amino-4-Hydroxy-6- (Erythro-1, 2, 3-Trihydroxypropyl) Dihydropteridine Triphosphate 7, 8-8, 9-Dihydrolase (r0708), EC 3.5.4.16
   7,8-dihydroneopterin 3-triphosphate(4-) + Water => 2,5-Diamino-6-(5-triphosphoryl-3,4-trihydroxy-2-oxopentyl)- amino-4-oxopyrimidine  (cytosol)
   Genes: g.32451.CDS.415 or g.32451.CDS.967

Genes: g.32451.CDS.129, 997872.3.peg.676, 997872.3.peg.660, g.32451.CDS.994, 997872.3.peg.321, g.32451.CDS.353, g.32451.CDS.789, g.32451.CDS.338, g.32451.CDS.461, g.32451.CDS.711, g.32451.CDS.702, g.32451.CDS.415, g.32451.CDS.967